Tryptophan metabolism in Vibrio fischeri (strain ATCC 700601 / ES114)
Subsystem of Path2Models BMID000000141632, a genome-scale metabolic model of Vibrio fischeri (strain ATCC 700601 / ES114). It holds 8 reactions and 6 genes.
The model assigns no subsystems; reactions are grouped by the KEGG pathway of their KEGG reaction, so a group may be only a fragment of its pathway. Arrows are two-way because the pipeline did not curate directions.

1. (S)-3-Hydroxybutanoyl-CoA hydro-lyase (MNXR1863_i), EC 4.2.1.-, 4.2.1.116, 4.2.1.17, 4.2.1.55
   H2O + crotonoyl-CoA(4-) <=> (S)-3-hydroxybutanoyl-CoA(4-)  (intracellular)
   Genes: fadB [VF_0025] or fadJ [VF_1810] or MetaCyc_GIWP_25_MONOMER

2. (S)-3-Hydroxybutanoyl-CoA:NAD+ oxidoreductase (MNXR2899_i), EC 1.1.1.157, 1.1.1.211, 1.1.1.35
   H(+) + NADH(2-) + acetoacetyl-CoA(4-) <=> (S)-3-hydroxybutanoyl-CoA(4-) + NAD(+)  (intracellular)
   Genes: fadB [VF_0025] or fadJ [VF_1810]

3. 2-oxoadipate dehydrogenase complex (MNXR103_i), EC 1.2.1.52, 1.2.4.2, 1.8.1.4, 2.3.1.61
   CoA + 2-oxoadipate(2-) + NAD(+) <=> NADH(2-) + CO(2) + glutaryl-CoA(5-)  (intracellular)
   Genes: sucA [VF_0823]

4. L-tryptophan:oxygen 2-oxidoreductase (decarboxylating) (MNXR7538_i), EC 1.13.12.3
   dioxygen + L-tryptophan zwitterion <=> CO(2) + H2O + indole-3-acetamide  (intracellular)

5. Indole-3-acetamide hydro-lyase (MNXR15529_i), EC 4.2.1.84
   indole-3-acetamide <=> indole-3-acetonitrile + H2O  (intracellular)

6. Indole-3-acetamide amidohydrolase (MNXR55042_i), EC 3.5.1.4
   H2O + indole-3-acetamide <=> NH4(+) + indole-3-acetate  (intracellular)
   Genes: MetaCyc_GIWP_1559_MONOMER

7. R02670 (MNXR46091_i), EC 1.11.1.21, 1.11.1.6
   2 H(+) + 2 hydrogen peroxide + 2 superoxide + Cinnavalininate <=> 2 3-hydroxyanthranilate + 4 dioxygen  (intracellular)
   Genes: katE2 [VF_A0009]

8. R04293 (MNXR4558_i)
   H2O + quinolinate(2-) <=> cis,cis-2-amino-3-(3-oxoprop-1-enyl)but-2-enedioate  (intracellular)

Genes: fadB, fadJ, MetaCyc_GIWP_25_MONOMER, katE2, sucA, MetaCyc_GIWP_1559_MONOMER